lane122s000523_bin.1.p (franciscozorrilla/soil_auxo): Fatty acid activation
Organism: an organism or community that the file does not name
4 reactions and 3 genes.
The model file names no subsystems; reactions are grouped by the subsystem or pathway that their identifiers have in BiGG, VMH, KEGG or MetaCyc, so a group may be only a fragment of its pathway.

- ATP + CoA + Hexadecanoate (n-C16:0) -> AMP + Palmitoyl-CoA (n-C16:0CoA) + Diphosphate in the cytosol. Fatty acid  CoA ligase  hexadecanoate (EC 6.2.1.3), encoded by NODE_11_length_164100_cov_122_227035_9 or NODE_13_length_139702_cov_122_783907_111 or NODE_1_length_613328_cov_128_653889_71. Rhea 30751, 30752; KEGG R01280; MetaNetX MNXR99153.
- ATP + CoA + Hexadecenoate (n-C16:1) -> AMP + Hexadecenoyl-CoA (n-C16:1CoA) + Diphosphate in the cytosol. Fatty acid  CoA ligase  hexadecenoate, encoded by NODE_11_length_164100_cov_122_227035_9 or NODE_13_length_139702_cov_122_783907_111 or NODE_1_length_613328_cov_128_653889_71. MetaNetX MNXR99156.
- ATP + CoA + Octadecenoate (n-C18:1) -> AMP + Octadecenoyl-CoA (n-C18:1CoA) + Diphosphate in the cytosol. Fatty acid  CoA ligase  octadecenoate, encoded by NODE_11_length_164100_cov_122_227035_9 or NODE_13_length_139702_cov_122_783907_111 or NODE_1_length_613328_cov_128_653889_71. MetaNetX MNXR99168.
- ATP + CoA + Octanoate (n-C8:0) -> AMP + Octanoyl-CoA (n-C8:0CoA) + Diphosphate in the cytosol. Fatty-acid--CoA ligase (octanoate) (EC 6.2.1.3), no gene assigned. Rhea 33631, 33632; MetaNetX MNXR99205.